EMBL GEMs Lactobacillus kefiranofaciens ZW3: Reactions with no subsystem
Organism: Lactobacillus kefiranofaciens ZW3
9 reactions and 4 genes.

1. IMP cyclohydrolase (ICH), EC 3.5.4.10
   5-Formamido-1-(5-phospho-D-ribosyl)imidazole-4-carboxamide → H2O + IMP  (cytosol)
   Genes: WP_013854996.1

2. 3-ketoacyl-CoA thiolase (KAT3), EC 2.3.1.9
   3-Oxooctanoyl-CoA + CoA → Acetyl-CoA + Hexanoyl-CoA (n-C6:0CoA)  (cytosol)

3. Hydroxymethylglutaryl CoA synthase (ir) (HMGCOASi), EC 2.3.3.10
   Acetoacetyl-CoA + Acetyl-CoA + H2O → CoA + H+ + Hydroxymethylglutaryl CoA  (cytosol)
   Genes: WP_013854500.1

4. Hydroxymethylglutaryl CoA reductase (ir) (HMGCOARi), EC 1.1.1.34
   2 H+ + 2 NADPH + Hydroxymethylglutaryl CoA → CoA + 2 NADP+ + R Mevalonate  (cytosol)
   Genes: WP_013854501.1

5. 3-ketoacyl-CoA thiolase (KAT7), EC 2.3.1.9
   3-Oxohexadecanoyl-CoA + CoA → Acetyl-CoA + Tetradecanoyl-CoA (n-C14:0CoA)  (cytosol)

6. KDOCT, EC 2.7.7.38
   CTP + 3-Deoxy-D-manno-2-octulosonate → CMP-3-deoxy-D-manno-octulosonate + Diphosphate  (cytosol)

7. Phosphoglycerate mutase (PGM_1), EC 5.4.2.12
   3-Phospho-D-glycerate ⇌ D-Glycerate 2-phosphate  (cytosol)
   Genes: WP_013853531.1

8. SCYSSL (SCYSSL_1)
   2 Reduced glutathione + S-Sulfo-L-cysteine ⇌ L-Cysteine + Oxidized glutathione + H+ + Sulfite  (cytosol)

9. Biomass reaction (Growth)
   0.000215957 10-Formyltetrahydrofolate + 0.497466 L-Alanine + 0.000215957 S-Adenosyl-L-methionine + 0.286451 L-Arginine + 0.233442 L-Asparagine + 0.233442 L-Aspartate + 52.4155 ATP + 0.00504062 Calcium + 0.00504062 Chloride + 0.000557809 CoA + 9.68419e-05 Co2+ + 0.129292 CTP + 0.000686609 Cu2+ + 0.0886878 L-Cysteine + 0.0253397 DATP + 0.0261638 DCTP + 0.0261638 DGTP + 0.0253397 DTTP + 0.000215957 FAD + 0.00650293 Fe2+ + 0.00756142 Fe3+ + 0.254849 L-Glutamine + 0.254849 L-Glutamate + 0.59329 Glycine + 0.208303 GTP + 47.0666 H2O + 0.0917461 L-Histidine + 0.281354 L-Isoleucine + 0.189029 Potassium + 0.436303 L-Leucine + 0.332324 L-Lysine + 0.148832 L-Methionine + 0.00840103 Magnesium + 0.000215957 5,10-Methylenetetrahydrofolate + 0.000669178 Mn2+ + 9.68419e-05 Menaquinol 8 + 0.00177318 NAD+ + 0.000432883 NADP+ + 0.179414 L-Phenylalanine + 0.214074 L-Proline + 0.000215957 Pyridoxal 5'-phosphate + 0.000215957 Riboflavin + 0.208977 L-Serine + 0.004201 Sulfate + 0.000215957 5,6,7,8-Tetrahydrofolate + 0.000215957 Thiamine diphosphate + 0.245675 L-Threonine + 0.0550478 L-Tryptophan + 0.133541 L-Tyrosine + 0.0968419 Undecaprenyl-diphospho-N-acetylmuramoyl-(N-acetylglucosamine)-L-ala-D-glu-meso-2,6-diaminopimeloyl-D-ala-D-ala + 0.139553 UTP + 0.409798 L-Valine + 0.000330231 Zinc → 52.2462 ADP + 52.2462 H+ + 52.242 Phosphate + 0.749462 Diphosphate  (cytosol)